One subsystem of AGORA2 Escherichia coli O104 H4 str 11 3677, a genome-scale metabolic model of Escherichia coli O104 H4 str 11 3677, version 2.01: 38 reactions and 70 genes.

1. 6-phospho-beta-glucosidase, EC 3.2.1.86
   H2O + Salicin 6-phosphate -> 2-(Hydroxymethyl)phenol + D-Glucose 6-phosphate  (cytosol)
   Genes: EUFG_RS07695 or WP_000012618.1 or WP_000110337.1 or EUFG_RS02915 or WP_001387034.1 or WP_000643236.1 or WP_000078722.1 or EUFG_RS15300
   MetaNetX MNXR68225

2. alpha-D-Glucose 6-phosphate ketol-isomerase, EC 5.3.1.9
   D-Glucose 6-phosphate <-> beta-D-glucose 6-phosphate  (cytosol)
   Genes: WP_000789986.1 or EUFG_RS01370
   MetaNetX MNXR69084

3. beta-D-Glucose 6-phosphate ketol-isomerase, EC 5.3.1.9
   beta-D-glucose 6-phosphate <-> D-Fructose 6-phosphate  (cytosol)
   Genes: EUFG_RS01370 or WP_000789986.1
   MetaNetX MNXR82946

4. Phosphofructokinase, EC 2.7.1.11
   ATP + D-Fructose 6-phosphate -> ADP + D-Fructose 1,6-bisphosphate + H+  (cytosol)
   Genes: 1048334.3.2415_23.peg or 1048334.3.4935_22.peg
   MetaNetX MNXR102507

5. Fructose-Bisphosphate Aldolase, EC 4.1.2.13
   D-Fructose 1,6-bisphosphate <-> Dihydroxyacetone phosphate + Glyceraldehyde 3-phosphate  (cytosol)
   Genes: 1048334.3.2894_4.peg or 1048334.3.3747_5.peg
   Rhea 14732; KEGG R01068; MetaNetX MNXR99459

6. Triose-Phosphate Isomerase, EC 5.3.1.1
   Dihydroxyacetone phosphate <-> Glyceraldehyde 3-phosphate  (cytosol)
   Genes: 1048334.3.4938_45.peg
   KEGG R01015; MetaNetX MNXR104918

7. Glyceraldehyde-3-Phosphate Dehydrogenase, EC 1.2.1.12, 1.2.1.59
   Glyceraldehyde 3-phosphate + NAD+ + phosphate <-> 3-Phospho-D-glyceroyl phosphate + H+ + NADH  (cytosol)
   Genes: 1048334.3.2002_11.peg
   Rhea 10303; KEGG R01061; MetaNetX MNXR100040

8. Acylphosphatase, EC 3.6.1.7
   3-Phospho-D-glyceroyl phosphate + H2O -> 3-Phospho-D-glycerate + H+ + phosphate  (cytosol)
   Genes: EUFG_RS18780
   KEGG R01515; MetaNetX MNXR95410

9. Phosphoglycerate Kinase, EC 2.7.2.3
   3-Phospho-D-glycerate + ATP <-> 3-Phospho-D-glyceroyl phosphate + ADP  (cytosol)
   Genes: 1048334.3.3748_30.peg
   Rhea 14804; KEGG R01512; MetaNetX MNXR102538

10. Diphosphoglyceromutase, EC 5.4.2.4
   3-Phospho-D-glyceroyl phosphate <-> 2,3-bisphosphonato-D-glycerate(5-) + H+  (cytosol)
   Genes: EUFG_RS11860
   MetaNetX MNXR97765

11. Phosphoglycerate Mutase, EC 5.4.2.1, 5.4.2.11, 5.4.2.12
   D-Glycerate 2-phosphate <-> 3-Phospho-D-glycerate  (cytosol)
   Genes: 1048334.3.1082_33.peg or 1048334.3.321_33.peg
   Rhea 15904; KEGG R01518; MetaNetX MNXR102547

12. Fructose-Bisphosphatase, EC 3.1.3.11
   D-Fructose 1,6-bisphosphate + H2O -> D-Fructose 6-phosphate + phosphate  (cytosol)
   Genes: 1048334.3.123_8.peg or 1048334.3.3757_10.peg or 1048334.3.4944_10.peg
   MetaNetX MNXR99465

13. Glucose-6-Phosphate Isomerase, EC 5.3.1.9
   D-Glucose 6-phosphate <-> D-Fructose 6-phosphate  (cytosol)
   Genes: 1048334.3.5044_27.peg
   MetaNetX MNXR102535

14. phosphoglucomutase, EC 5.4.2.2
   beta D-Glucose 1-phosphate <-> beta-D-glucose 6-phosphate  (cytosol)
   Genes: (EUFG_RS16200 or WP_000775799.1) or (EUFG_RS16200 or WP_000775799.1)
   MetaNetX MNXR6562

15. Phosphoglucomutase, EC 5.4.2.2, 5.4.2.5, 5.4.2.8
   D-Glucose 1-phosphate <-> D-Glucose 6-phosphate  (cytosol)
   Genes: (WP_000974363.1 or EUFG_RS20430) or (WP_000775799.1 or EUFG_RS16200)
   KEGG R08639; MetaNetX MNXR102548

16. Salicin 6 phosphate glucohydrolase, EC 3.2.1.86
   H2O + Salicin 6-phosphate -> 2-(Hydroxymethyl)phenol + beta-D-glucose 6-phosphate  (cytosol)
   Genes: EUFG_RS08690 or (WP_000643236.1 or WP_001387034.1 or EUFG_RS15300 or WP_000078722.1 or WP_000110337.1 or WP_000012618.1 or EUFG_RS07695 or EUFG_RS02915) or (EUFG_RS02915 or WP_000110337.1 or EUFG_RS07695 or WP_000012618.1 or EUFG_RS15300 or WP_000078722.1 or WP_001387034.1 or WP_000643236.1)
   MetaNetX MNXR54928

17. Arbutin 6-phosphate glucohydrolase, EC 3.2.1.86
   Arbutin 6-phosphate + H2O -> D-Glucose 6-phosphate + Hydroquinone  (cytosol)
   Genes: WP_000643236.1 or WP_001387034.1 or EUFG_RS15300 or WP_000078722.1 or WP_000110337.1 or WP_000012618.1 or EUFG_RS07695 or EUFG_RS02915
   MetaNetX MNXR80352

18. Arbutin 6-phosphate glucohydrolase, EC 3.2.1.86
   Arbutin 6-phosphate + H2O -> beta-D-glucose 6-phosphate + Hydroquinone  (cytosol)
   Genes: EUFG_RS08690 or (EUFG_RS07695 or WP_000012618.1 or WP_000110337.1 or EUFG_RS02915 or WP_001387034.1 or WP_000643236.1 or WP_000078722.1 or EUFG_RS15300) or (EUFG_RS15300 or WP_000078722.1 or WP_001387034.1 or WP_000643236.1 or EUFG_RS02915 or WP_000110337.1 or EUFG_RS07695 or WP_000012618.1)
   MetaNetX MNXR79708

19. alpha-D-Hexose 1-phosphate 1,6-phosphomutase
   alpha-D-Hexose 1-phosphate <-> alpha-D-Hexose 6-phosphate  (cytosol)
   Genes: EUFG_RS16200 or WP_000775799.1

20. alcohol dehydrogenase (ethanol), EC 1.1.1.1, 1.1.1.71
   Ethanol + NAD+ <-> Acetaldehyde + H+ + NADH  (cytosol)
   Genes: (EUFG_RS03840 or EUFG_RS24375 or EUFG_RS22065 or EUFG_RS16855 or EUFG_RS27895 or WP_000737352.1 or EUFG_RS02130 or WP_001386983.1 or EUFG_RS15585 or WP_000061766.1) or (WP_000737352.1 or EUFG_RS27895 or EUFG_RS15585 or WP_000061766.1 or EUFG_RS02130 or WP_001386983.1 or EUFG_RS24375 or EUFG_RS03840 or EUFG_RS22065 or EUFG_RS16855)
   Rhea 25293; KEGG R00754; MetaNetX MNXR95725

21. Aldehyde Dehydrogenase (Acetaldehyde, NAD), EC 1.2.1.3, 1.2.1.5
   Acetaldehyde + H2O + NAD+ -> Acetate + 2 H+ + NADH  (cytosol)
   Genes: WP_001075711.1 or WP_000153502.1 or WP_000115944.1 or WP_000183978.1
   Rhea 25297; KEGG R00710; MetaNetX MNXR95749

22. Acetyl Coenzyme A Synthetase, EC 6.2.1.1
   Acetate + ATP + CoA -> Acetyl-CoA + AMP + Diphosphate  (cytosol)
   Genes: EUFG_RS01140 or WP_000078239.1
   Rhea 23179; KEGG R00235; MetaNetX MNXR95413

23. pyruvate dehydrogenase (dihydrolipoamide) reversible, EC 2.3.1.12
   S-Acetyldihydrolipoamide + CoA <-> Acetyl-CoA + dihydrolipoamide  (cytosol)
   Genes: EUFG_RS23180
   MetaNetX MNXR55828

24. pyruvate dehydrogenase (dihydrolipoamide dehydrogenase), EC 1.8.1.4
   dihydrolipoamide + NAD+ -> H+ + lipoamide + NADH  (cytosol)
   Genes: EUFG_RS23175 or EUFG_RS23175 or EUFG_RS22185
   MetaNetX MNXR55548

25. aldehyde dehydrogenase D glyceraldehyde NAD
   D-Glyceraldehyde + H2O + NAD+ -> D-glycerate + 2 H+ + NADH  (cytosol)
   Genes: WP_000183978.1 or WP_000115944.1 or WP_001075711.1 or WP_000153502.1

26. 6-phospho-beta-glucosidase, EC 3.2.1.86
   6-Phospho-beta-D-glucosyl-(1,4)-D-glucose + H2O -> D-Glucose 6-phosphate + D-glucose  (cytosol)
   Genes: (WP_000643236.1 or WP_001387034.1 or EUFG_RS15300 or WP_000078722.1 or WP_000110337.1 or WP_000012618.1 or EUFG_RS07695 or EUFG_RS02915) or (WP_000643236.1 or WP_001387034.1 or EUFG_RS15300 or WP_000078722.1 or WP_000110337.1 or WP_000012618.1 or EUFG_RS07695 or EUFG_RS02915)
   MetaNetX MNXR93692

27. aldose 1-epimerase (glucose), reversible, EC 5.1.3.3
   beta D-glucose <-> D-glucose  (cytosol)
   Genes: (EUFG_RS02115 or EUFG_RS20130) or EUFG_RS20115
   MetaNetX MNXR93728

28. Hexokinase (D-Glucose:ATP), EC 2.7.1.1, 2.7.1.2
   ATP + D-glucose -> ADP + D-Glucose 6-phosphate + H+  (cytosol)
   Genes: EUFG_RS10150 or WP_000170346.1
   Rhea 17828; KEGG R00299; MetaNetX MNXR100612

29. Enolase, EC 4.2.1.11
   D-Glycerate 2-phosphate <-> H2O + Phosphoenolpyruvate  (cytosol)
   Genes: 1048334.3.3588_3.peg
   Rhea 10167; KEGG R00658; MetaNetX MNXR97932

30. Pyruvate Kinase, EC 2.7.1.40
   ADP + H+ + Phosphoenolpyruvate -> ATP + Pyruvate  (cytosol)
   Genes: 1048334.3.2313_36.peg or 1048334.3.2558_36.peg
   Rhea 18160; KEGG R00200; MetaNetX MNXR103371

31. L-Lactate Dehydrogenase, EC 1.1.1.27
   L-lactate + NAD+ <-> H+ + NADH + Pyruvate  (cytosol)
   Genes: EUFG_RS03740 or EUFG_RS03740
   Rhea 23447; KEGG R00703; MetaNetX MNXR101040

32. phosphoenolpyruvate synthase, EC 2.7.9.2
   ATP + H2O + Pyruvate -> AMP + 2 H+ + Phosphoenolpyruvate + phosphate  (cytosol)
   Genes: WP_000069375.1 or EUFG_RS14225
   MetaNetX MNXR4414

33. fructose-1-phosphate kinase, EC 2.7.1.56
   ATP + D-Fructose 1-phosphate -> ADP + D-Fructose 1,6-bisphosphate + H+  (cytosol)
   Genes: ((EUFG_RS11290 or WP_000091263.1) and unknown gene) or (EUFG_RS20125 or WP_000053415.1)
   MetaNetX MNXR2301

34. Glucose-1-phosphatase, irreversible
   D-Glucose 1-phosphate + H2O -> D-glucose + phosphate  (cytosol)
   Genes: EUFG_RS18610

35. glucose-1-phosphate adenylyltransferase, EC 2.7.7.27
   ATP + D-Glucose 1-phosphate + H+ -> ADP alpha-D-glucoside(2-) + Diphosphate  (cytosol)
   Genes: unknown gene and (EUFG_RS04775 or WP_000253975.1)
   MetaNetX MNXR33815

36. ATPD-glucose 6-phosphotransferase, EC 2.7.1.1
   ATP + beta D-glucose -> ADP + beta-D-glucose 6-phosphate + H+  (cytosol)
   Genes: EUFG_RS10150 or WP_000170346.1
   MetaNetX MNXR5673

37. 3-Phospho-D-erythronate hydro-lyase
   3-Phospho-D-erythronate <-> H2O + Phosphoenol-4-deoxy-3-tetrulosonate  (cytosol)
   Genes: WP_001255609.1 or EUFG_RS10865

38. Phosphofructokinase, EC 2.7.1.11
   ATP + D-Tagatose 6-phosphate -> ADP + H+ + D-Tagatose 1,6-biphosphate  (cytosol)
   Genes: (unknown gene and (WP_000091263.1 or EUFG_RS11290)) or EUFG_RS01935 or (EUFG_RS20125 or WP_000053415.1)
   MetaNetX MNXR4173

Genes: EUFG_RS07695, WP_000012618.1, WP_000110337.1, EUFG_RS02915, WP_001387034.1, WP_000643236.1, WP_000078722.1, EUFG_RS15300, EUFG_RS08690, EUFG_RS01140, WP_000078239.1, EUFG_RS18780, EUFG_RS16200, WP_000775799.1, EUFG_RS03840, EUFG_RS24375, EUFG_RS22065, EUFG_RS16855, EUFG_RS27895, WP_000737352.1, EUFG_RS02130, WP_001386983.1, EUFG_RS15585, WP_000061766.1, WP_001075711.1, WP_000153502.1, WP_000115944.1, WP_000183978.1, EUFG_RS11860, 1048334.3.3588_3.peg, 1048334.3.2894_4.peg, 1048334.3.3747_5.peg, 1048334.3.123_8.peg, 1048334.3.3757_10.peg, 1048334.3.4944_10.peg, EUFG_RS11290, WP_000091263.1, EUFG_RS20125, WP_000053415.1, EUFG_RS18610, WP_000789986.1, EUFG_RS01370, EUFG_RS02115, EUFG_RS20130, EUFG_RS20115, 1048334.3.2002_11.peg, EUFG_RS04775, WP_000253975.1, EUFG_RS10150, WP_000170346.1, EUFG_RS03740, EUFG_RS23180, EUFG_RS23175, EUFG_RS22185, WP_001255609.1, EUFG_RS10865, 1048334.3.2415_23.peg, 1048334.3.4935_22.peg, EUFG_RS01935, 1048334.3.5044_27.peg, 1048334.3.3748_30.peg, 1048334.3.1082_33.peg, 1048334.3.321_33.peg, WP_000974363.1, EUFG_RS20430, WP_000069375.1, EUFG_RS14225, 1048334.3.2313_36.peg, 1048334.3.2558_36.peg, 1048334.3.4938_45.peg

Subsystem: Glycolysis/gluconeogenesis